Valine, leucine and isoleucine degradation in Yarrowia lipolytica CLIB122
Subsystem of blankName (JBiaggi/GECKO), a genome-scale metabolic model of Yarrowia lipolytica CLIB122. It holds 6 reactions and 6 genes.

- NAD [mitochondrion] + CoA [mitochondrion] + 4-methyl-2-oxopentanoate [mitochondrion] + 0.844042 prot_standard [cytoplasm] => 3-methylbutanoyl-CoA [mitochondrion] + NADH [mitochondrion] + CO2 [mitochondrion]. 4-methyl-2-oxopentanoate dehydrogenase, no gene assigned.
- 3-methylbutanoyl-CoA [mitochondrion] + FAD [mitochondrion] + 0.393288 prot_Q6C2U7 [cytoplasm] + 0.451557 prot_Q6C806 [cytoplasm] + 0.483988 prot_Q6C8C6 [cytoplasm] + 0.474633 prot_Q6C9S7 [cytoplasm] => 3-methylcrotonyl-CoA [mitochondrion] + FADH2 [mitochondrion]. 3-methylbutanoyl-CoA dehydrogenase;, encoded by YALI0D08690g and YALI0F05038g and YALI0D20768g and YALI0D23815g.
- 3-methylcrotonyl-CoA + bicarbonate + ATP => 3-methylglutaconyl-CoA + ADP + phosphate in the mitochondrion. 3-methylcrotonyl-CoA carboxylase, encoded by YALI0D12573g.
- 3-methylglutaconyl-CoA [mitochondrion] + H2O [mitochondrion] + 1.29724 prot_Q6CEM0 [cytoplasm] => 3-hydroxy-3-methylglutaryl-CoA [mitochondrion]. 3-methylglutaconyl-CoA dehydratase, encoded by YALI0B14619g.
- NAD [mitochondrion] + 3-methyl-2-oxobutanoate [mitochondrion] + CoA [mitochondrion] + 0.223362 prot_Q6C2U7 [cytoplasm] + 0.256455 prot_Q6C806 [cytoplasm] + 0.274874 prot_Q6C8C6 [cytoplasm] + 0.269561 prot_Q6C9S7 [cytoplasm] => 2-methylpropanoyl-CoA [mitochondrion] + NADH [mitochondrion] + CO2 [mitochondrion]. 3-methyl-2-oxopentanoate dehydrogenase, encoded by YALI0D08690g and YALI0F05038g and YALI0D20768g and YALI0D23815g.
- NAD [mitochondrion] + (S)-3-methyl-2-oxopentanoate [mitochondrion] + CoA [mitochondrion] + 0.232919 prot_Q6C2U7 [cytoplasm] + 0.267428 prot_Q6C806 [cytoplasm] + 0.286635 prot_Q6C8C6 [cytoplasm] + 0.281095 prot_Q6C9S7 [cytoplasm] => (S)-2-methylbutanoyl-CoA [mitochondrion] + NADH [mitochondrion] + CO2 [mitochondrion]. (S)3-methyl-2-oxopentanoate dehydrogenase, encoded by YALI0D08690g and YALI0F05038g and YALI0D20768g and YALI0D23815g.